S-adenosyl-L-methionine cycle II in an organism or community that the file does not name
Subsystem of GCA_010669225.1 (dienerlab/2026_strain_course), a genome-scale metabolic model of an organism or community that the file does not name. It holds 6 reactions and 3 genes.

- H2O + S-Adenosyl-homocysteine ⇌ Homocysteine + Adenosine in the cytosol. S-Adenosyl-L-homocysteine hydrolase (EC 3.13.2.1), encoded by CP048627_1_1820.
- Homocysteine + 5-Methyltetrahydropteroyltri-L-glutamate → L-Methionine + Tetrahydropteroyltri-L-glutamate in the cytosol. 5-Methyltetrahydropteroyltri-L-glutamate:L-homocysteine S-methyltransferase (EC 2.1.1.14), no gene assigned.
- H2O + ATP + L-Methionine → PPi + Phosphate + H+ + S-Adenosyl-L-methionine in the cytosol. ATP:L-methionine S-adenosyltransferase (EC 2.5.1.6), encoded by CP048627_1_1015.
- 5-Methyltetrahydropteroyltri-L-glutamate + Selenohomocysteine ⇌ Tetrahydropteroyltri-L-glutamate + Selenomethionine in the cytosol. 5-methyltetrahydropteroyltri-L-glutamate:L-selenohomocysteine Se-methyltransferase (EC 2.1.1.13), encoded by CP048627_1_2436.
- H2O + ATP + Selenomethionine → PPi + Phosphate + H+ + Se-Adenosylselenomethionine in the cytosol. ATP:L-selenomethione S-adenosyltransferase (EC 2.5.1.6), encoded by CP048627_1_1015.
- H2O + Se-Adenosylselenohomocysteine ⇌ Adenosine + Selenohomocysteine in the cytosol. Se-Adenosylselenohomocysteine hydrolase (EC 3.13.2.1), encoded by CP048627_1_1820.